Cardiolipin Biosynthesis CL(13:0/13:0/a-17:0/i-19:0) (SMP0665807)

Organism: Rattus norvegicus
Category: Metabolite Pathway / Metabolic
Propagated by homology from SMP0225306

Summary
Cardiolipin (CL) is an important component of the inner mitochondrial membrane where it constitutes about 20% of the total lipid composition. It is essential for the optimal function of numerous enzymes that are involved in mitochondrial energy metabolism (Wikipedia). Cardiolipin biosynthesis occurs mainly in the mitochondria, but there also exists an alternative synthesis route for CDP-diacylglycerol that takes place in the endoplasmic reticulum. This second route may supplement this pathway. All membrane-localized enzymes are coloured dark green in the image. First, dihydroxyacetone phosphate (or glycerone phosphate) from glycolysis is used by the cytosolic enzyme glycerol-3-phosphate dehydrogenase [NAD(+)] to synthesize sn-glycerol 3-phosphate. Second, the mitochondrial outer membrane enzyme glycerol-3-phosphate acyltransferase esterifies an acyl-group to the sn-1 position of sn-glycerol 3-phosphate to form 1-acyl-sn-glycerol 3-phosphate (lysophosphatidic acid or LPA). Third, the enzyme 1-acyl-sn-glycerol-3-phosphate acyltransferase converts LPA into phosphatidic acid (PA or 1,2-diacyl-sn-glycerol 3-phosphate) by esterifying an acyl-group to the sn-2 position of the glycerol backbone. PA is then transferred to the inner mitochondrial membrane to continue cardiolipin synthesis. Fourth, magnesium-dependent phosphatidate cytidylyltransferase catalyzes the conversion of PA into CDP-diacylglycerol. Fifth, CDP-diacylglycerol--glycerol-3-phosphate 3-phosphatidyltransferase synthesizes phosphatidylglycerophosphate (PGP). Sixth, phosphatidylglycerophosphatase and protein-tyrosine phosphatase dephosphorylates PGP to form phosphatidylglycerol (PG). Last, cardiolipin synthase catalyzes the synthesis of cardiolipin by transferring a phosphatidyl group from a second CDP-diacylglycerol to PG. It requires a divalent metal cation cofactor.

References
PMID 15057822, PMID 22673903, PMID 15489334, PMID 15632090